Cardiolipin Biosynthesis CL(i-13:0/i-19:0/a-21:0/i-16:0) (SMP0059261, PW060200)

Organism: Homo sapiens
Category: Disease

Description
Cardiolipin (CL) is an important component of the inner mitochondrial membrane where it constitutes about 20% of the total lipid composition. It is essential for the optimal function of numerous enzymes that are involved in mitochondrial energy metabolism. (Wikipedia) Cardiolipin biosynthesis occurs mainly in the mitochondria, but there also exists an alternative synthesis route for CDP-diacylglycerol that takes place in the endoplasmic reticulum. This second route may supplement this pathway. All membrane-localized enzymes are coloured dark green in the image. First, dihydroxyacetone phosphate (or glycerone phosphate) from glycolysis is used by the cytosolic enzyme glycerol-3-phosphate dehydrogenase [NAD(+)] to synthesize sn-glycerol 3-phosphate. Second, the mitochondrial outer membrane enzyme glycerol-3-phosphate acyltransferase esterifies an acyl-group to the sn-1 position of sn-glycerol 3-phosphate to form 1-acyl-sn-glycerol 3-phosphate (lysophosphatidic acid or LPA). Third, the enzyme 1-acyl-sn-glycerol-3-phosphate acyltransferase converts LPA into phosphatidic acid (PA or 1,2-diacyl-sn-glycerol 3-phosphate) by esterifying an acyl-group to the sn-2 position of the glycerol backbone. PA is then transferred to the inner mitochondrial membrane to continue cardiolipin synthesis. Fourth, magnesium-dependent phosphatidate cytidylyltransferase catalyzes the conversion of PA into CDP-diacylglycerol. Fifth, CDP-diacylglycerol--glycerol-3-phosphate 3-phosphatidyltransferase synthesizes phosphatidylglycerophosphate (PGP). Sixth, phosphatidylglycerophosphatase and protein-tyrosine phosphatase dephosphorylates PGP to form phosphatidylglycerol (PG). Last, cardiolipin synthase catalyzes the synthesis of cardiolipin by transferring a phosphatidyl group from a second CDP-diacylglycerol to PG. It requires a divalent metal cation cofactor. Newly synthesized cardiolipins undergo remodeling, a process carried out by the enzyme tafazzin. A mutated tafazzin gene disrupts this post-synthetic remodeling and causes Barth syndrome (BTHS), an X-linked human disease (PMID: 16973164). BTHS patients seem to lack acyl specificity and consequently, many potential cardiolipin species can exist (PMID: 16226238).

Steps
1. NADH + Dihydroxyacetone phosphate + Hydrogen Ion => NAD + Glycerol 3-phosphate; catalyst: Glycerol-3-phosphate dehydrogenase [NAD(+)], cytoplasmic (GPD1)
2. Isotridecanoyl-CoA + Glycerol 3-phosphate => Coenzyme A + LPA(i-13:0/0:0); catalyst: Glycerol-3-phosphate acyltransferase 1, mitochondrial (GPAM)
3. LPA(i-13:0/0:0) + Isononadecanoyl-CoA => Coenzyme A + PA(i-13:0/i-19:0); catalyst: 1-acyl-sn-glycerol-3-phosphate acyltransferase epsilon (AGPAT5)
4. Cytidine triphosphate + PA(i-13:0/i-19:0) => CDP-DG(i-13:0/i-19:0) + Pyrophosphate; catalyst: Phosphatidate cytidylyltransferase 2 (CDS2); EC 2.7.7.41
5. CDP-DG(i-13:0/i-19:0) + Glycerol 3-phosphate => PGP(i-13:0/i-19:0) + Cytidine monophosphate; catalyst: CDP-diacylglycerol--glycerol-3-phosphate 3-phosphatidyltransferase, mitochondrial (PGS1); EC 2.7.8.5
6. PGP(i-13:0/i-19:0) + Water => PG(i-13:0/i-19:0) + Phosphate; catalyst: Phosphatidylglycerophosphatase and protein-tyrosine phosphatase 1 (PTPMT1)
7. PG(i-13:0/i-19:0) + CDP-DG(a-21:0/i-16:0) => Cytidine monophosphate + CL(i-13:0/i-19:0/a-21:0/i-16:0); catalyst: Cardiolipin synthase (CRLS1)

Linked pathways
Glycolysis via Dihydroxyacetone phosphate

Proteins
Phosphatidate cytidylyltransferase 2 (CDS2, O95674); Cardiolipin synthase (CRLS1, Q9UJA2); CDP-diacylglycerol--glycerol-3-phosphate 3-phosphatidyltransferase, mitochondrial (PGS1, Q32NB8); Glycerol-3-phosphate acyltransferase 1, mitochondrial (GPAM, Q9HCL2); Glycerol-3-phosphate dehydrogenase [NAD(+)], cytoplasmic (GPD1, P21695); Phosphatidylglycerophosphatase and protein-tyrosine phosphatase 1 (PTPMT1, Q8WUK0); 1-acyl-sn-glycerol-3-phosphate acyltransferase epsilon (AGPAT5, Q9NUQ2)

Metabolites
CDP-DG(a-21:0/i-16:0); CDP-DG(i-13:0/i-19:0); CL(i-13:0/i-19:0/a-21:0/i-16:0); Coenzyme A; Cytidine monophosphate; Cytidine triphosphate; Dihydroxyacetone phosphate; Glycerol 3-phosphate; Hydrogen Ion; Isononadecanoyl-CoA; Isotridecanoyl-CoA; LPA(i-13:0/0:0); NAD; NADH; PA(i-13:0/i-19:0); PG(i-13:0/i-19:0); PGP(i-13:0/i-19:0); Phosphate; Pyrophosphate; Water

References
PMID 16678169, PMID 21173190, PMID 22409430, PMID 18238778, PMID 16460752, PMID 24549054, PMID 7772607, PMID 14702039, PMID 17974005